One subsystem of blankName (saracardoso/Metabolic_Models), a genome-scale metabolic model of Homo sapiens: 4034 reactions and 586 genes (part 5 of 22).

629. Asparagine Transport by B0At3
   asparagine [extracellular] + chloride [extracellular] + Na+ [extracellular] => asparagine [cytosol] + chloride [cytosol] + Na+ [cytosol]
   Genes: CLTRN and SLC6A18 Closed in the default model.

630. MAR04849
   citrulline [cytosol] => citrulline [extracellular]
   Genes: SLC7A2
   Evidence: PMID 14770310, 11004451, 15465786, 16082501, 17466261, 7718542, 10049700, 10072483, 10391915, 10574970, 11311135, 11389679, 11557028, 11564694, 11742812, 11827462, 12117417, 12824232, 14574404, 7690540, 9751058, 9759917, 12883891, 16288981, 1904693, 4424190, 6432599, 9868191
   MetaNetX MNXR96735 Closed in the default model.

631. MAR04995
   citrulline [extracellular] + H+ [extracellular] + ornithine [cytosol] => citrulline [cytosol] + H+ [cytosol] + ornithine [extracellular]
   Evidence: PMID 14770309, 14770310
   MetaNetX MNXR105405 Closed in the default model.

632. MAR05581
   citrulline [cytosol] + lysine [extracellular] <=> citrulline [extracellular] + lysine [cytosol]
   Genes: SLC7A6 or SLC7A5
   Evidence: PMID 14770309, 14770310
   MetaNetX MNXR105609

633. MAR05586
   citrulline [cytosol] + histidine [extracellular] <=> citrulline [extracellular] + histidine [cytosol]
   Genes: SLC7A6 or SLC7A5
   Evidence: PMID 14770309, 14770310
   MetaNetX MNXR105613

634. MAR05971
   citrulline [extracellular] + glycine [cytosol] => citrulline [cytosol] + glycine [extracellular]
   Genes: SLC7A9 and SLC7A6 and SLC3A1
   Evidence: PMID 14770309, 14770310
   MetaNetX MNXR105965

635. MAR05831
   citrulline [cytosol] + glycine [extracellular] + Na+ [extracellular] => citrulline [extracellular] + glycine [cytosol] + Na+ [cytosol]
   Genes: SLC7A6
   Evidence: PMID 14770309, 14770310
   MetaNetX MNXR105828

636. MAR05973
   citrulline [extracellular] + glutamine [cytosol] => citrulline [cytosol] + glutamine [extracellular]
   Genes: SLC7A9 and SLC7A6 and SLC3A1
   Evidence: PMID 14770309, 14770310
   MetaNetX MNXR105967

637. MAR05841
   citrulline [cytosol] + glutamine [extracellular] + Na+ [extracellular] => citrulline [extracellular] + glutamine [cytosol] + Na+ [cytosol]
   Genes: SLC7A6
   Evidence: PMID 14770309, 14770310
   MetaNetX MNXR105838

638. MAR05974
   citrulline [extracellular] + serine [cytosol] => citrulline [cytosol] + serine [extracellular]
   Genes: SLC7A9 and SLC7A6 and SLC3A1
   Evidence: PMID 14770309, 14770310
   MetaNetX MNXR105968

639. MAR05846
   citrulline [cytosol] + Na+ [extracellular] + serine [extracellular] => citrulline [extracellular] + Na+ [cytosol] + serine [cytosol]
   Genes: SLC7A6
   Evidence: PMID 14770309, 14770310
   MetaNetX MNXR105842

640. MAR05975
   citrulline [extracellular] + methionine [cytosol] => citrulline [cytosol] + methionine [extracellular]
   Genes: SLC7A9 and SLC7A6 and SLC3A1
   Evidence: PMID 14770309, 14770310
   MetaNetX MNXR105969

641. MAR05851
   citrulline [cytosol] + methionine [extracellular] + Na+ [extracellular] => citrulline [extracellular] + methionine [cytosol] + Na+ [cytosol]
   Genes: SLC7A6
   Evidence: PMID 14770309, 14770310
   MetaNetX MNXR105847

642. MAR05976
   citrulline [extracellular] + tryptophan [cytosol] => citrulline [cytosol] + tryptophan [extracellular]
   Genes: SLC7A9 and SLC7A6 and SLC3A1
   Evidence: PMID 14770309, 14770310
   MetaNetX MNXR105970

643. MAR05856
   citrulline [cytosol] + Na+ [extracellular] + tryptophan [extracellular] => citrulline [extracellular] + Na+ [cytosol] + tryptophan [cytosol]
   Genes: SLC7A6
   Evidence: PMID 14770309, 14770310
   MetaNetX MNXR105852

644. MAR05977
   citrulline [extracellular] + phenylalanine [cytosol] => citrulline [cytosol] + phenylalanine [extracellular]
   Genes: SLC7A9 and SLC7A6 and SLC3A1
   Evidence: PMID 14770309, 14770310
   MetaNetX MNXR105971

645. MAR05861
   citrulline [cytosol] + Na+ [extracellular] + phenylalanine [extracellular] => citrulline [extracellular] + Na+ [cytosol] + phenylalanine [cytosol]
   Genes: SLC7A6
   Evidence: PMID 14770309, 14770310
   MetaNetX MNXR105857

646. MAR05978
   citrulline [extracellular] + tyrosine [cytosol] => citrulline [cytosol] + tyrosine [extracellular]
   Genes: SLC7A9 and SLC7A6 and SLC3A1
   Evidence: PMID 14770309, 14770310
   MetaNetX MNXR105972

647. MAR05866
   citrulline [cytosol] + Na+ [extracellular] + tyrosine [extracellular] => citrulline [extracellular] + Na+ [cytosol] + tyrosine [cytosol]
   Genes: SLC7A6
   Evidence: PMID 14770309, 14770310
   MetaNetX MNXR105862

648. MAR05979
   citrulline [extracellular] + cysteine [cytosol] => citrulline [cytosol] + cysteine [extracellular]
   Genes: SLC7A9 and SLC7A6 and SLC3A1
   Evidence: PMID 14770309, 14770310
   MetaNetX MNXR105973

649. MAR05871
   citrulline [cytosol] + cysteine [extracellular] + Na+ [extracellular] => citrulline [extracellular] + cysteine [cytosol] + Na+ [cytosol]
   Genes: SLC7A6
   Evidence: PMID 14770309, 14770310
   MetaNetX MNXR105867

650. MAR05980
   citrulline [extracellular] + leucine [cytosol] => citrulline [cytosol] + leucine [extracellular]
   Genes: SLC7A9 and SLC7A6 and SLC3A1
   Evidence: PMID 14770309, 14770310
   MetaNetX MNXR105974

651. MAR05876
   citrulline [cytosol] + leucine [extracellular] + Na+ [extracellular] => citrulline [extracellular] + leucine [cytosol] + Na+ [cytosol]
   Genes: SLC7A6
   Evidence: PMID 14770309, 14770310
   MetaNetX MNXR105872

652. MAR05981
   citrulline [extracellular] + proline [cytosol] => citrulline [cytosol] + proline [extracellular]
   Genes: SLC7A9 and SLC7A6 and SLC3A1
   Evidence: PMID 14770309, 14770310
   MetaNetX MNXR105975

653. MAR05881
   citrulline [cytosol] + Na+ [extracellular] + proline [extracellular] => citrulline [extracellular] + Na+ [cytosol] + proline [cytosol]
   Genes: SLC7A6
   Evidence: PMID 14770309, 14770310
   MetaNetX MNXR105877

654. MAR05983
   citrulline [extracellular] + valine [cytosol] => citrulline [cytosol] + valine [extracellular]
   Genes: SLC7A9 and SLC7A6 and SLC3A1
   Evidence: PMID 14770309, 14770310
   MetaNetX MNXR105977

655. MAR05891
   citrulline [cytosol] + Na+ [extracellular] + valine [extracellular] => citrulline [extracellular] + Na+ [cytosol] + valine [cytosol]
   Genes: SLC7A6
   Evidence: PMID 14770309, 14770310
   MetaNetX MNXR105887

656. MAR05984
   citrulline [extracellular] + threonine [cytosol] => citrulline [cytosol] + threonine [extracellular]
   Genes: SLC7A9 and SLC7A6 and SLC3A1
   Evidence: PMID 14770309, 14770310
   MetaNetX MNXR105978

657. MAR05896
   citrulline [cytosol] + Na+ [extracellular] + threonine [extracellular] => citrulline [extracellular] + Na+ [cytosol] + threonine [cytosol]
   Genes: SLC7A6
   Evidence: PMID 14770309, 14770310
   MetaNetX MNXR105892

658. MAR05985
   citrulline [extracellular] + homoserine [cytosol] => citrulline [cytosol] + homoserine [extracellular]
   Genes: SLC7A9 and SLC7A6 and SLC3A1
   Evidence: PMID 14770309, 14770310
   MetaNetX MNXR105979

659. MAR05901
   citrulline [cytosol] + homoserine [extracellular] + Na+ [extracellular] => citrulline [extracellular] + homoserine [cytosol] + Na+ [cytosol]
   Genes: SLC7A6
   Evidence: PMID 14770309, 14770310
   MetaNetX MNXR105897

660. MAR05986
   citrulline [extracellular] + isoleucine [cytosol] => citrulline [cytosol] + isoleucine [extracellular]
   Genes: SLC7A9 and SLC7A6 and SLC3A1
   Evidence: PMID 14770309, 14770310
   MetaNetX MNXR105980

661. MAR05906
   citrulline [cytosol] + isoleucine [extracellular] + Na+ [extracellular] => citrulline [extracellular] + isoleucine [cytosol] + Na+ [cytosol]
   Genes: SLC7A6
   Evidence: PMID 14770309, 14770310
   MetaNetX MNXR105902

662. MAR05092
   isoleucine [cytosol] => isoleucine [extracellular]
   Genes: (SLC7A8 and SLC3A2) or SLC7A2 or SLC7A5 or SLC36A1 or SLC7A1 or SLC43A1 or SLC7A7 or SLC7A3 or SLC43A2
   Evidence: PMID 12930836, 16288981, 911815, 10049700, 10574970, 11389679, 11557028, 11564694, 12824232, 14574404
   MetaNetX MNXR100824 Closed in the default model.

663. MAR05316
   isoleucine [extracellular] + Na+ [extracellular] => isoleucine [cytosol] + Na+ [cytosol]
   Genes: SLC6A15 or SLC6A19 or SLC6A14
   Evidence: PMID 12930836, 17322374
   MetaNetX MNXR100823 Closed in the default model.

664. MAR05472
   glycine [cytosol] + isoleucine [extracellular] <=> glycine [extracellular] + isoleucine [cytosol]
   Genes: SLC7A5
   Evidence: PMID 14770309, 14770310
   MetaNetX MNXR105515

665. MAR05320
   glycine [extracellular] + Na+ [extracellular] => glycine [cytosol] + Na+ [cytosol]
   Genes: SLC38A1 or SLC38A2 or SLC38A4 or SLC6A19 or SLC6A14
   Evidence: PMID 12845534, 10823827, 11452978, 15632147
   MetaNetX MNXR100351 Closed in the default model.

666. MAR05460
   glycine [cytosol] + serine [extracellular] <=> glycine [extracellular] + serine [cytosol]
   Genes: SLC7A5 or SLC7A10 or SLC3A2
   Evidence: PMID 14770309, 14770310
   MetaNetX MNXR104342

667. MAR05462
   glycine [cytosol] + tryptophan [extracellular] <=> glycine [extracellular] + tryptophan [cytosol]
   Genes: SLC7A5
   Evidence: PMID 14770309, 14770310
   MetaNetX MNXR105507

668. MAR05463
   glycine [cytosol] + phenylalanine [extracellular] <=> glycine [extracellular] + phenylalanine [cytosol]
   Genes: SLC7A5
   Evidence: PMID 14770309, 14770310
   MetaNetX MNXR105508

669. MAR05464
   glycine [cytosol] + tyrosine [extracellular] <=> glycine [extracellular] + tyrosine [cytosol]
   Genes: SLC7A5
   Evidence: PMID 14770309, 14770310
   MetaNetX MNXR105509

670. MAR05466
   glycine [cytosol] + leucine [extracellular] <=> glycine [extracellular] + leucine [cytosol]
   Genes: SLC7A5
   Evidence: PMID 14770309, 14770310
   MetaNetX MNXR105510

671. MAR05467
   glycine [cytosol] + proline [extracellular] <=> glycine [extracellular] + proline [cytosol]
   Genes: SLC7A5
   Evidence: PMID 14770309, 14770310
   MetaNetX MNXR105511

672. MAR05469
   glycine [cytosol] + valine [extracellular] <=> glycine [extracellular] + valine [cytosol]
   Genes: SLC7A5
   Evidence: PMID 14770309, 14770310
   MetaNetX MNXR105513

673. MAR05470
   glycine [cytosol] + threonine [extracellular] <=> glycine [extracellular] + threonine [cytosol]
   Genes: SLC7A5 or SLC7A10 or SLC3A2
   Evidence: PMID 14770309, 14770310
   MetaNetX MNXR104841

674. MAR05471
   glycine [cytosol] + homoserine [extracellular] <=> glycine [extracellular] + homoserine [cytosol]
   Genes: SLC7A5
   Evidence: PMID 14770309, 14770310
   MetaNetX MNXR105514

675. MAR05588
   glutamine [cytosol] + glycine [extracellular] + Na+ [extracellular] => glutamine [extracellular] + glycine [cytosol] + Na+ [cytosol]
   Genes: SLC7A6 or SLC7A5
   Evidence: PMID 14770309, 14770310
   MetaNetX MNXR105615

676. MAR05493
   glutamine [cytosol] + leucine [extracellular] <=> glutamine [extracellular] + leucine [cytosol]
   Genes: SLC7A5
   Evidence: PMID 14770309, 14770310
   MetaNetX MNXR105533

677. MAR05494
   glutamine [cytosol] + proline [extracellular] <=> glutamine [extracellular] + proline [cytosol]
   Genes: SLC7A5
   Evidence: PMID 14770309, 14770310
   MetaNetX MNXR105534

678. MAR05496
   glutamine [cytosol] + valine [extracellular] <=> glutamine [extracellular] + valine [cytosol]
   Genes: SLC7A5
   Evidence: PMID 14770309, 14770310
   MetaNetX MNXR105536

679. MAR05497
   glutamine [cytosol] + threonine [extracellular] <=> glutamine [extracellular] + threonine [cytosol]
   Genes: SLC7A5 or SLC7A10 or SLC3A2
   Evidence: PMID 14770309, 14770310
   MetaNetX MNXR104840

680. MAR05498
   glutamine [cytosol] + homoserine [extracellular] <=> glutamine [extracellular] + homoserine [cytosol]
   Genes: SLC7A5
   Evidence: PMID 14770309, 14770310
   MetaNetX MNXR105537

681. MAR05499
   glutamine [cytosol] + isoleucine [extracellular] <=> glutamine [extracellular] + isoleucine [cytosol]
   Genes: SLC7A5
   Evidence: PMID 14770309, 14770310
   MetaNetX MNXR105538

682. MAR05617
   glutamine [extracellular] + glycine [cytosol] + Na+ [extracellular] => glutamine [cytosol] + glycine [extracellular] + Na+ [cytosol]
   Genes: SLC7A6 or SLC7A5
   Evidence: PMID 14770309, 14770310
   MetaNetX MNXR105639

683. MAR05634
   glutamine [cytosol] + Na+ [extracellular] + serine [extracellular] => glutamine [extracellular] + Na+ [cytosol] + serine [cytosol]
   Genes: SLC7A6 or SLC1A5
   Evidence: PMID 14770309, 14770310
   MetaNetX MNXR104340

684. MAR05619
   glutamine [extracellular] + Na+ [extracellular] + serine [cytosol] => glutamine [cytosol] + Na+ [cytosol] + serine [extracellular]
   Genes: SLC7A6 or SLC1A5
   Evidence: PMID 14770309, 14770310
   MetaNetX MNXR100251

685. MAR05649
   glutamine [cytosol] + methionine [extracellular] + Na+ [extracellular] => glutamine [extracellular] + methionine [cytosol] + Na+ [cytosol]
   Genes: SLC7A6 or SLC7A5
   Evidence: PMID 14770309, 14770310
   MetaNetX MNXR105661

686. MAR05620
   glutamine [extracellular] + methionine [cytosol] + Na+ [extracellular] => glutamine [cytosol] + methionine [extracellular] + Na+ [cytosol]
   Genes: SLC7A6 or SLC7A5
   Evidence: PMID 14770309, 14770310
   MetaNetX MNXR105640

687. MAR05664
   glutamine [cytosol] + Na+ [extracellular] + tryptophan [extracellular] => glutamine [extracellular] + Na+ [cytosol] + tryptophan [cytosol]
   Genes: SLC7A6 or SLC7A5
   Evidence: PMID 14770309, 14770310
   MetaNetX MNXR105676

688. MAR05621
   glutamine [extracellular] + Na+ [extracellular] + tryptophan [cytosol] => glutamine [cytosol] + Na+ [cytosol] + tryptophan [extracellular]
   Genes: SLC7A6 or SLC7A5
   Evidence: PMID 14770309, 14770310
   MetaNetX MNXR105641

689. MAR05679
   glutamine [cytosol] + Na+ [extracellular] + phenylalanine [extracellular] => glutamine [extracellular] + Na+ [cytosol] + phenylalanine [cytosol]
   Genes: SLC7A6
   Evidence: PMID 14770309, 14770310
   MetaNetX MNXR105691

690. MAR05622
   glutamine [extracellular] + Na+ [extracellular] + phenylalanine [cytosol] => glutamine [cytosol] + Na+ [cytosol] + phenylalanine [extracellular]
   Genes: SLC7A6 or SLC7A5
   Evidence: PMID 14770309, 14770310
   MetaNetX MNXR105642

691. MAR05694
   glutamine [cytosol] + Na+ [extracellular] + tyrosine [extracellular] => glutamine [extracellular] + Na+ [cytosol] + tyrosine [cytosol]
   Genes: SLC7A6
   Evidence: PMID 14770309, 14770310
   MetaNetX MNXR105706

692. MAR05623
   glutamine [extracellular] + Na+ [extracellular] + tyrosine [cytosol] => glutamine [cytosol] + Na+ [cytosol] + tyrosine [extracellular]
   Genes: SLC7A6 or SLC7A5
   Evidence: PMID 14770309, 14770310
   MetaNetX MNXR105643

693. MAR05709
   cysteine [extracellular] + glutamine [cytosol] + Na+ [extracellular] => cysteine [cytosol] + glutamine [extracellular] + Na+ [cytosol]
   Genes: SLC7A6 or SLC1A5 or SLC1A4
   Evidence: PMID 14770309, 14770310
   MetaNetX MNXR96998

694. MAR05553
   cysteine [cytosol] + valine [extracellular] <=> cysteine [extracellular] + valine [cytosol]
   Genes: SLC7A5
   Evidence: PMID 14770309, 14770310
   MetaNetX MNXR105584

695. MAR05554
   cysteine [cytosol] + threonine [extracellular] <=> cysteine [extracellular] + threonine [cytosol]
   Genes: SLC7A5
   Evidence: PMID 14770309, 14770310
   MetaNetX MNXR105585

696. MAR05555
   cysteine [cytosol] + homoserine [extracellular] <=> cysteine [extracellular] + homoserine [cytosol]
   Genes: SLC7A5
   Evidence: PMID 14770309, 14770310
   MetaNetX MNXR105586

697. MAR05556
   cysteine [cytosol] + isoleucine [extracellular] <=> cysteine [extracellular] + isoleucine [cytosol]
   Genes: SLC7A5
   Evidence: PMID 14770309, 14770310
   MetaNetX MNXR105587

698. MAR05707
   cysteine [extracellular] + glycine [cytosol] + Na+ [extracellular] => cysteine [cytosol] + glycine [extracellular] + Na+ [cytosol]
   Genes: SLC7A6
   Evidence: PMID 14770309, 14770310
   MetaNetX MNXR105719

699. MAR05594
   cysteine [cytosol] + glycine [extracellular] + Na+ [extracellular] => cysteine [extracellular] + glycine [cytosol] + Na+ [cytosol]
   Genes: SLC7A6 or SLC7A5
   Evidence: PMID 14770309, 14770310
   MetaNetX MNXR105621

700. MAR05710
   cysteine [extracellular] + Na+ [extracellular] + serine [cytosol] => cysteine [cytosol] + Na+ [cytosol] + serine [extracellular]
   Genes: SLC7A6 or SLC1A5 or SLC1A4
   Evidence: PMID 14770309, 14770310
   MetaNetX MNXR97009

701. MAR05624
   cysteine [cytosol] + glutamine [extracellular] + Na+ [extracellular] => cysteine [extracellular] + glutamine [cytosol] + Na+ [cytosol]
   Genes: SLC7A6 or SLC1A5
   Evidence: PMID 14770309, 14770310
   MetaNetX MNXR100249

702. MAR05711
   cysteine [extracellular] + methionine [cytosol] + Na+ [extracellular] => cysteine [cytosol] + methionine [extracellular] + Na+ [cytosol]
   Genes: SLC7A6
   Evidence: PMID 14770309, 14770310
   MetaNetX MNXR105720

703. MAR05639
   cysteine [cytosol] + Na+ [extracellular] + serine [extracellular] => cysteine [extracellular] + Na+ [cytosol] + serine [cytosol]
   Genes: SLC7A6 or SLC1A5 or SLC1A4
   Evidence: PMID 14770309, 14770310
   MetaNetX MNXR104334

704. MAR05712
   cysteine [extracellular] + Na+ [extracellular] + tryptophan [cytosol] => cysteine [cytosol] + Na+ [cytosol] + tryptophan [extracellular]
   Genes: SLC7A6
   Evidence: PMID 14770309, 14770310
   MetaNetX MNXR105721

705. MAR05654
   cysteine [cytosol] + methionine [extracellular] + Na+ [extracellular] => cysteine [extracellular] + methionine [cytosol] + Na+ [cytosol]
   Genes: SLC7A6 or SLC7A5
   Evidence: PMID 14770309, 14770310
   MetaNetX MNXR105666

706. MAR05713
   cysteine [extracellular] + Na+ [extracellular] + phenylalanine [cytosol] => cysteine [cytosol] + Na+ [cytosol] + phenylalanine [extracellular]
   Genes: SLC7A6
   Evidence: PMID 14770309, 14770310
   MetaNetX MNXR105722

707. MAR05669
   cysteine [cytosol] + Na+ [extracellular] + tryptophan [extracellular] => cysteine [extracellular] + Na+ [cytosol] + tryptophan [cytosol]
   Genes: SLC7A6 or SLC7A5
   Evidence: PMID 14770309, 14770310
   MetaNetX MNXR105681

708. MAR05714
   cysteine [extracellular] + Na+ [extracellular] + tyrosine [cytosol] => cysteine [cytosol] + Na+ [cytosol] + tyrosine [extracellular]
   Genes: SLC7A6
   Evidence: PMID 14770309, 14770310
   MetaNetX MNXR105723

709. MAR05684
   cysteine [cytosol] + Na+ [extracellular] + phenylalanine [extracellular] => cysteine [extracellular] + Na+ [cytosol] + phenylalanine [cytosol]
   Genes: SLC7A6
   Evidence: PMID 14770309, 14770310
   MetaNetX MNXR105696

710. MAR05715
   cysteine [extracellular] + leucine [cytosol] + Na+ [extracellular] => cysteine [cytosol] + leucine [extracellular] + Na+ [cytosol]
   Genes: SLC7A6
   Evidence: PMID 14770309, 14770310
   MetaNetX MNXR105724

711. MAR05699
   cysteine [cytosol] + Na+ [extracellular] + tyrosine [extracellular] => cysteine [extracellular] + Na+ [cytosol] + tyrosine [cytosol]
   Genes: SLC7A6
   Evidence: PMID 14770309, 14770310
   MetaNetX MNXR105711

712. MAR05716
   cysteine [extracellular] + Na+ [extracellular] + proline [cytosol] => cysteine [cytosol] + Na+ [cytosol] + proline [extracellular]
   Genes: SLC7A6
   Evidence: PMID 14770309, 14770310
   MetaNetX MNXR105725

713. MAR05730
   cysteine [cytosol] + leucine [extracellular] + Na+ [extracellular] => cysteine [extracellular] + leucine [cytosol] + Na+ [cytosol]
   Genes: SLC7A6
   Evidence: PMID 14770309, 14770310
   MetaNetX MNXR105737

714. MAR05718
   cysteine [extracellular] + Na+ [extracellular] + valine [cytosol] => cysteine [cytosol] + Na+ [cytosol] + valine [extracellular]
   Genes: SLC7A6
   Evidence: PMID 14770309, 14770310
   MetaNetX MNXR105726

715. MAR05745
   cysteine [cytosol] + Na+ [extracellular] + proline [extracellular] => cysteine [extracellular] + Na+ [cytosol] + proline [cytosol]
   Genes: SLC7A6
   Evidence: PMID 14770309, 14770310
   MetaNetX MNXR105752

716. MAR05719
   cysteine [extracellular] + Na+ [extracellular] + threonine [cytosol] => cysteine [cytosol] + Na+ [cytosol] + threonine [extracellular]
   Genes: SLC7A6 or SLC1A5 or SLC1A4 or SLC7A11
   Evidence: PMID 14770309, 14770310
   MetaNetX MNXR97015 Closed in the default model.

717. MAR05775
   cysteine [cytosol] + Na+ [extracellular] + valine [extracellular] => cysteine [extracellular] + Na+ [cytosol] + valine [cytosol]
   Genes: SLC7A6
   Evidence: PMID 14770309, 14770310
   MetaNetX MNXR105777

718. MAR05720
   cysteine [extracellular] + homoserine [cytosol] + Na+ [extracellular] => cysteine [cytosol] + homoserine [extracellular] + Na+ [cytosol]
   Genes: SLC7A6
   Evidence: PMID 14770309, 14770310
   MetaNetX MNXR105727

719. MAR05790
   cysteine [cytosol] + Na+ [extracellular] + threonine [extracellular] => cysteine [extracellular] + Na+ [cytosol] + threonine [cytosol]
   Genes: SLC7A6 or SLC1A5 or SLC1A4
   Evidence: PMID 14770309, 14770310
   MetaNetX MNXR104838

720. MAR05721
   cysteine [extracellular] + isoleucine [cytosol] + Na+ [extracellular] => cysteine [cytosol] + isoleucine [extracellular] + Na+ [cytosol]
   Genes: SLC7A6
   Evidence: PMID 14770309, 14770310
   MetaNetX MNXR105728

721. MAR05805
   cysteine [cytosol] + homoserine [extracellular] + Na+ [extracellular] => cysteine [extracellular] + homoserine [cytosol] + Na+ [cytosol]
   Genes: SLC7A6
   Evidence: PMID 14770309, 14770310
   MetaNetX MNXR105802

722. MAR05867
   cysteine [extracellular] + lysine [cytosol] + Na+ [extracellular] => cysteine [cytosol] + lysine [extracellular] + Na+ [cytosol]
   Genes: SLC7A6
   Evidence: PMID 14770309, 14770310
   MetaNetX MNXR105863

723. MAR05820
   cysteine [cytosol] + isoleucine [extracellular] + Na+ [extracellular] => cysteine [extracellular] + isoleucine [cytosol] + Na+ [cytosol]
   Genes: SLC7A6
   Evidence: PMID 14770309, 14770310
   MetaNetX MNXR105817

724. MAR05869
   cysteine [extracellular] + Na+ [extracellular] + ornithine [cytosol] => cysteine [cytosol] + Na+ [cytosol] + ornithine [extracellular]
   Genes: SLC7A6
   Evidence: PMID 14770309, 14770310
   MetaNetX MNXR105865

725. MAR05915
   cysteine [cytosol] + lysine [extracellular] => cysteine [extracellular] + lysine [cytosol]
   Genes: SLC7A9 and SLC7A6 and SLC3A1
   Evidence: PMID 14770309, 14770310
   MetaNetX MNXR105911

726. MAR05870
   cysteine [extracellular] + histidine [cytosol] + Na+ [extracellular] => cysteine [cytosol] + histidine [extracellular] + Na+ [cytosol]
   Genes: SLC7A6
   Evidence: PMID 14770309, 14770310
   MetaNetX MNXR105866

727. MAR05947
   cysteine [cytosol] + ornithine [extracellular] => cysteine [extracellular] + ornithine [cytosol]
   Genes: SLC7A9 and SLC7A6 and SLC3A1
   Evidence: PMID 14770309, 14770310
   MetaNetX MNXR105942

728. MAR06377
   cysteine [extracellular] + Na+ [extracellular] => cysteine [cytosol] + Na+ [cytosol]
   Genes: SLC6A15 or SLC1A5 or SLC1A4 or SLC38A4 or SLC6A19 or SLC6A14
   Evidence: PMID 12845534, 10823827, 11452978, 15632147
   MetaNetX MNXR97028 Closed in the default model.

729. MAR05963
   cysteine [cytosol] + histidine [extracellular] => cysteine [extracellular] + histidine [cytosol]
   Genes: SLC7A9 and SLC7A6 and SLC3A1
   Evidence: PMID 14770309, 14770310
   MetaNetX MNXR105957

730. MAR09599
   chloride [extracellular] + cysteine [extracellular] + 2 Na+ [extracellular] => chloride [cytosol] + cysteine [cytosol] + 2 Na+ [cytosol]
   Genes: SLC6A9 or SLC6A14 Closed in the default model.

731. MAR05121
   cysteine [cytosol] => cysteine [mitochondria]
   Evidence: PMID 911815, 12930836, 16288981
   MetaNetX MNXR97029

732. Transport of L-Cysteine with Symport of Sodium And Antiport of Proton by Snat5 Transporter
   cysteine [extracellular] + H+ [cytosol] + Na+ [extracellular] => cysteine [cytosol] + H+ [extracellular] + Na+ [cytosol]
   Genes: SLC38A5
   Evidence: PMID 12845534, 4652039, 18195088
   MetaNetX MNXR97010 Closed in the default model.

733. Cysteine Transport by B0At3
   chloride [extracellular] + cysteine [extracellular] + Na+ [extracellular] => chloride [cytosol] + cysteine [cytosol] + Na+ [cytosol]
   Genes: CLTRN and SLC6A18 Closed in the default model.

734. MAR05070
   histidine [cytosol] => histidine [extracellular]
   Genes: (SLC7A8 and SLC3A2) or SLC7A2 or SLC7A5 or SLC36A1 or SLC7A1 or SLC43A1 or SLC7A7 or SLC7A3 or SLC43A2
   Evidence: PMID 14770310, 11004451, 15465786, 16082501, 17466261, 7718542, 10049700, 10072483, 10391915, 10574970, 11311135, 11389679, 11557028, 11564694, 11742812, 11827462, 12117417, 12824232, 14574404, 7690540, 9751058, 9759917, 12883891, 16288981, 1904693, 4424190, 6432599, 9868191
   MetaNetX MNXR100649 Closed in the default model.

735. MAR05333
   histidine [extracellular] + Na+ [extracellular] => histidine [cytosol] + Na+ [cytosol]
   Genes: SLC38A2 or SLC38A4 or SLC6A14
   Evidence: PMID 10823827, 12845534
   MetaNetX MNXR100646 Closed in the default model.

736. MAR05580
   histidine [cytosol] + lysine [extracellular] <=> histidine [extracellular] + lysine [cytosol]
   Genes: SLC7A6 or SLC7A5
   Evidence: PMID 14770309, 14770310
   MetaNetX MNXR105608

737. MAR05335
   H+ [cytosol] + histidine [extracellular] + 2 Na+ [extracellular] => H+ [extracellular] + histidine [cytosol] + 2 Na+ [cytosol]
   Genes: SLC38A3
   MetaNetX MNXR100648 Closed in the default model.

738. MAR05585
   histidine [cytosol] + ornithine [extracellular] <=> histidine [extracellular] + ornithine [cytosol]
   Genes: SLC7A6 or SLC7A5
   Evidence: PMID 14770309, 14770310
   MetaNetX MNXR105612

739. MAR05955
   glycine [cytosol] + histidine [extracellular] => glycine [extracellular] + histidine [cytosol]
   Genes: SLC7A9 and SLC7A6 and SLC3A1
   Evidence: PMID 14770309, 14770310
   MetaNetX MNXR105949

740. MAR05589
   glycine [extracellular] + Na+ [extracellular] + serine [cytosol] => glycine [cytosol] + Na+ [cytosol] + serine [extracellular]
   Genes: SLC7A6 or SLC7A5
   Evidence: PMID 14770309, 14770310
   MetaNetX MNXR105616

741. MAR05632
   glycine [cytosol] + Na+ [extracellular] + serine [extracellular] => glycine [extracellular] + Na+ [cytosol] + serine [cytosol]
   Genes: SLC7A6 or SLC7A5
   Evidence: PMID 14770309, 14770310
   MetaNetX MNXR105649

742. MAR05590
   glycine [extracellular] + methionine [cytosol] + Na+ [extracellular] => glycine [cytosol] + methionine [extracellular] + Na+ [cytosol]
   Genes: SLC7A6 or SLC7A5
   Evidence: PMID 14770309, 14770310
   MetaNetX MNXR105617

743. MAR05647
   glycine [cytosol] + methionine [extracellular] + Na+ [extracellular] => glycine [extracellular] + methionine [cytosol] + Na+ [cytosol]
   Genes: SLC7A6 or SLC7A5
   Evidence: PMID 14770309, 14770310
   MetaNetX MNXR105659

744. MAR05591
   glycine [extracellular] + Na+ [extracellular] + tryptophan [cytosol] => glycine [cytosol] + Na+ [cytosol] + tryptophan [extracellular]
   Genes: SLC7A6 or SLC7A5
   Evidence: PMID 14770309, 14770310
   MetaNetX MNXR105618

745. MAR05662
   glycine [cytosol] + Na+ [extracellular] + tryptophan [extracellular] => glycine [extracellular] + Na+ [cytosol] + tryptophan [cytosol]
   Genes: SLC7A6 or SLC7A5
   Evidence: PMID 14770309, 14770310
   MetaNetX MNXR105674

746. MAR05592
   glycine [extracellular] + Na+ [extracellular] + phenylalanine [cytosol] => glycine [cytosol] + Na+ [cytosol] + phenylalanine [extracellular]
   Genes: SLC7A6 or SLC7A5
   Evidence: PMID 14770309, 14770310
   MetaNetX MNXR105619

747. MAR05677
   glycine [cytosol] + Na+ [extracellular] + phenylalanine [extracellular] => glycine [extracellular] + Na+ [cytosol] + phenylalanine [cytosol]
   Genes: SLC7A6
   Evidence: PMID 14770309, 14770310
   MetaNetX MNXR105689

748. MAR05593
   glycine [extracellular] + Na+ [extracellular] + tyrosine [cytosol] => glycine [cytosol] + Na+ [cytosol] + tyrosine [extracellular]
   Genes: SLC7A6 or SLC7A5
   Evidence: PMID 14770309, 14770310
   MetaNetX MNXR105620

749. MAR05692
   glycine [cytosol] + Na+ [extracellular] + tyrosine [extracellular] => glycine [extracellular] + Na+ [cytosol] + tyrosine [cytosol]
   Genes: SLC7A6
   Evidence: PMID 14770309, 14770310
   MetaNetX MNXR105704

750. MAR05595
   glycine [extracellular] + leucine [cytosol] + Na+ [extracellular] => glycine [cytosol] + leucine [extracellular] + Na+ [cytosol]
   Genes: SLC7A6 or SLC7A5
   Evidence: PMID 14770309, 14770310
   MetaNetX MNXR105622

751. MAR05722
   glycine [cytosol] + leucine [extracellular] + Na+ [extracellular] => glycine [extracellular] + leucine [cytosol] + Na+ [cytosol]
   Genes: SLC7A6
   Evidence: PMID 14770309, 14770310
   MetaNetX MNXR105729

752. MAR05596
   glycine [extracellular] + Na+ [extracellular] + proline [cytosol] => glycine [cytosol] + Na+ [cytosol] + proline [extracellular]
   Genes: SLC7A6 or SLC7A5
   Evidence: PMID 14770309, 14770310
   MetaNetX MNXR105623

753. MAR05737
   glycine [cytosol] + Na+ [extracellular] + proline [extracellular] => glycine [extracellular] + Na+ [cytosol] + proline [cytosol]
   Genes: SLC7A6
   Evidence: PMID 14770309, 14770310
   MetaNetX MNXR105744

754. MAR05598
   glycine [extracellular] + Na+ [extracellular] + valine [cytosol] => glycine [cytosol] + Na+ [cytosol] + valine [extracellular]
   Genes: SLC7A6 or SLC7A5
   Evidence: PMID 14770309, 14770310
   MetaNetX MNXR105625

755. MAR05767
   glycine [cytosol] + Na+ [extracellular] + valine [extracellular] => glycine [extracellular] + Na+ [cytosol] + valine [cytosol]
   Genes: SLC7A6
   Evidence: PMID 14770309, 14770310
   MetaNetX MNXR105769

756. MAR05599
   glycine [extracellular] + Na+ [extracellular] + threonine [cytosol] => glycine [cytosol] + Na+ [cytosol] + threonine [extracellular]
   Genes: SLC7A6 or SLC7A5
   Evidence: PMID 14770309, 14770310
   MetaNetX MNXR105626

757. MAR05782
   glycine [cytosol] + Na+ [extracellular] + threonine [extracellular] => glycine [extracellular] + Na+ [cytosol] + threonine [cytosol]
   Genes: SLC7A6
   Evidence: PMID 14770309, 14770310
   MetaNetX MNXR105784

758. MAR05600
   glycine [extracellular] + homoserine [cytosol] + Na+ [extracellular] => glycine [cytosol] + homoserine [extracellular] + Na+ [cytosol]
   Genes: SLC7A6 or SLC7A5
   Evidence: PMID 14770309, 14770310
   MetaNetX MNXR105627

759. MAR05797
   glycine [cytosol] + homoserine [extracellular] + Na+ [extracellular] => glycine [extracellular] + homoserine [cytosol] + Na+ [cytosol]
   Genes: SLC7A6
   Evidence: PMID 14770309, 14770310
   MetaNetX MNXR105794

760. MAR05601
   glycine [extracellular] + isoleucine [cytosol] + Na+ [extracellular] => glycine [cytosol] + isoleucine [extracellular] + Na+ [cytosol]
   Genes: SLC7A6 or SLC7A5
   Evidence: PMID 14770309, 14770310
   MetaNetX MNXR105628

761. MAR05812
   glycine [cytosol] + isoleucine [extracellular] + Na+ [extracellular] => glycine [extracellular] + isoleucine [cytosol] + Na+ [cytosol]
   Genes: SLC7A6
   Evidence: PMID 14770309, 14770310
   MetaNetX MNXR105809

762. MAR05827
   glycine [extracellular] + lysine [cytosol] + Na+ [extracellular] => glycine [cytosol] + lysine [extracellular] + Na+ [cytosol]
   Genes: SLC7A6
   Evidence: PMID 14770309, 14770310
   MetaNetX MNXR105824

763. MAR05907
   glycine [cytosol] + lysine [extracellular] => glycine [extracellular] + lysine [cytosol]
   Genes: SLC7A9 and SLC7A6 and SLC3A1
   Evidence: PMID 14770309, 14770310
   MetaNetX MNXR105903

764. MAR05829
   glycine [extracellular] + Na+ [extracellular] + ornithine [cytosol] => glycine [cytosol] + Na+ [cytosol] + ornithine [extracellular]
   Genes: SLC7A6
   Evidence: PMID 14770309, 14770310
   MetaNetX MNXR105826

765. MAR05939
   glycine [cytosol] + ornithine [extracellular] => glycine [extracellular] + ornithine [cytosol]
   Genes: SLC7A9 and SLC7A6 and SLC3A1
   Evidence: PMID 14770309, 14770310
   MetaNetX MNXR105935

766. MAR05830
   glycine [extracellular] + histidine [cytosol] + Na+ [extracellular] => glycine [cytosol] + histidine [extracellular] + Na+ [cytosol]
   Genes: SLC7A6
   Evidence: PMID 14770309, 14770310
   MetaNetX MNXR105827

767. MAR07737
   ATP [cytosol] + 3 glycine [cytosol] + H2O [cytosol] => ADP [cytosol] + 3 glycine [extracellular] + H+ [cytosol] + Pi [cytosol]
   Genes: SLC32A1
   MetaNetX MNXR100366 Closed in the default model.

768. MAR06371
   glycine [extracellular] + H+ [extracellular] => glycine [cytosol] + H+ [cytosol]
   Genes: SLC36A1 or SLC36A4 or SLC36A3 or SLC36A2
   Evidence: PMID 12748860
   Rhea 28901, 28899; MetaNetX MNXR100368

769. MAR05124
   glycine [cytosol] <=> glycine [mitochondria]
   Genes: SLC25A38
   Evidence: PMID 27476175
   MetaNetX MNXR100371

770. MAR03848
   glycine [cytosol] <=> glycine [peroxisome]
   MetaNetX MNXR100371

771. Transport of Glycine   via Proton Symport, Reversible, Lysosomal, EC 2.7.1.31
   glycine [lysosome] + H+ [lysosome] <=> glycine [cytosol] + H+ [cytosol]
   Genes: SLC36A1
   Evidence: PMID 11390972, 11959859
   Rhea 28902, 28899; MetaNetX MNXR100368

772. Secretion of Glycine  via Secretory Vesicle (ATP Driven)
   ATP [cytosol] + glycine [cytosol] + H2O [cytosol] => ADP [cytosol] + glycine [extracellular] + H+ [cytosol] + Pi [cytosol]
   Genes: SLC32A1
   Evidence: PMID 12750892, 15383652
   MetaNetX MNXR100366 Closed in the default model.

773. MAR07644
   D-alanine [cytosol] + glycine [extracellular] => D-alanine [extracellular] + glycine [cytosol]
   Genes: SLC7A10 and SLC3A2
   MetaNetX MNXR95686 Closed in the default model.

774. MAR07645
   D-alanine [extracellular] + H+ [extracellular] => D-alanine [cytosol] + H+ [cytosol]
   Genes: SLC36A1
   Rhea 28905, 28903; MetaNetX MNXR97135

775. MAR07643
   D-alanine [cytosol] + glutamine [extracellular] => D-alanine [extracellular] + glutamine [cytosol]
   Genes: SLC7A10 and SLC3A2
   MetaNetX MNXR95685 Closed in the default model.

776. MAR09190
   D-alanine [extracellular] => D-alanine [cytosol]
   Genes: SLC7A10 and SLC3A2 Closed in the default model.

777. MAR07646
   D-alanine [cytosol] => D-alanine [peroxisome]
   Genes: SLC36A1
   MetaNetX MNXR95702

778. MAR05724
   glutamine [cytosol] + leucine [extracellular] + Na+ [extracellular] => glutamine [extracellular] + leucine [cytosol] + Na+ [cytosol]
   Genes: SLC7A6
   Evidence: PMID 14770309, 14770310
   MetaNetX MNXR105731

779. MAR05625
   glutamine [extracellular] + leucine [cytosol] + Na+ [extracellular] => glutamine [cytosol] + leucine [extracellular] + Na+ [cytosol]
   Genes: SLC7A6 or SLC7A5
   Evidence: PMID 14770309, 14770310
   MetaNetX MNXR105644

780. MAR05739
   glutamine [cytosol] + Na+ [extracellular] + proline [extracellular] => glutamine [extracellular] + Na+ [cytosol] + proline [cytosol]
   Genes: SLC7A6
   Evidence: PMID 14770309, 14770310
   MetaNetX MNXR105746

781. MAR05626
   glutamine [extracellular] + Na+ [extracellular] + proline [cytosol] => glutamine [cytosol] + Na+ [cytosol] + proline [extracellular]
   Genes: SLC7A6 or SLC7A5
   Evidence: PMID 14770309, 14770310
   MetaNetX MNXR105645

782. MAR05769
   glutamine [cytosol] + Na+ [extracellular] + valine [extracellular] => glutamine [extracellular] + Na+ [cytosol] + valine [cytosol]
   Genes: SLC7A6
   Evidence: PMID 14770309, 14770310
   MetaNetX MNXR105771

783. MAR05628
   glutamine [extracellular] + Na+ [extracellular] + valine [cytosol] => glutamine [cytosol] + Na+ [cytosol] + valine [extracellular]
   Genes: SLC7A6 or SLC7A5
   Evidence: PMID 14770309, 14770310
   MetaNetX MNXR105646

784. MAR05784
   glutamine [cytosol] + Na+ [extracellular] + threonine [extracellular] => glutamine [extracellular] + Na+ [cytosol] + threonine [cytosol]
   Genes: SLC7A6 or SLC1A5
   Evidence: PMID 14770309, 14770310
   MetaNetX MNXR104839

785. MAR05629
   glutamine [extracellular] + Na+ [extracellular] + threonine [cytosol] => glutamine [cytosol] + Na+ [cytosol] + threonine [extracellular]
   Genes: SLC7A6 or SLC1A5
   Evidence: PMID 14770309, 14770310
   MetaNetX MNXR100255

786. MAR05799
   glutamine [cytosol] + homoserine [extracellular] + Na+ [extracellular] => glutamine [extracellular] + homoserine [cytosol] + Na+ [cytosol]
   Genes: SLC7A6
   Evidence: PMID 14770309, 14770310
   MetaNetX MNXR105796

787. MAR05630
   glutamine [extracellular] + homoserine [cytosol] + Na+ [extracellular] => glutamine [cytosol] + homoserine [extracellular] + Na+ [cytosol]
   Genes: SLC7A6 or SLC7A5
   Evidence: PMID 14770309, 14770310
   MetaNetX MNXR105647

788. MAR05814
   glutamine [cytosol] + isoleucine [extracellular] + Na+ [extracellular] => glutamine [extracellular] + isoleucine [cytosol] + Na+ [cytosol]
   Genes: SLC7A6
   Evidence: PMID 14770309, 14770310
   MetaNetX MNXR105811

789. MAR05631
   glutamine [extracellular] + isoleucine [cytosol] + Na+ [extracellular] => glutamine [cytosol] + isoleucine [extracellular] + Na+ [cytosol]
   Genes: SLC7A6 or SLC7A5
   Evidence: PMID 14770309, 14770310
   MetaNetX MNXR105648

790. MAR05909
   glutamine [cytosol] + lysine [extracellular] => glutamine [extracellular] + lysine [cytosol]
   Genes: SLC7A9 and SLC7A6 and SLC3A1
   Evidence: PMID 14770309, 14770310
   MetaNetX MNXR105905

791. MAR05837
   glutamine [extracellular] + lysine [cytosol] + Na+ [extracellular] => glutamine [cytosol] + lysine [extracellular] + Na+ [cytosol]
   Genes: SLC7A6
   Evidence: PMID 14770309, 14770310
   MetaNetX MNXR105834

792. MAR05941
   glutamine [cytosol] + ornithine [extracellular] => glutamine [extracellular] + ornithine [cytosol]
   Genes: SLC7A9 and SLC7A6 and SLC3A1
   Evidence: PMID 14770309, 14770310
   MetaNetX MNXR105936

Subsystem: Transport reactions